One subsystem of Lactobacillus delbrueckii subsp. bulgaricus CNCM I-1519 (Tjmoutinho/Lactobacillus), a genome-scale metabolic model of Lactobacillus delbrueckii subsp. bulgaricus: 6 reactions and 3 genes.
The model file names no subsystems; reactions are grouped by the subsystem or pathway that their identifiers have in BiGG, VMH, KEGG or MetaCyc, so a group may be only a fragment of its pathway.

1. chenodeoxycholoyltaurine amidohydrolase, EC 3.5.1.24, 3.5.1.74
   H2O + Taurochenodeoxycholate ⇌ Taurine + Chenodiol  (cytosol)
   Genes: 1042400_._3_._peg_._1579 or 1042400_._3_._peg_._456

2. Taurocholate amidohydrolase, EC 3.5.1.24
   H2O + Taurocholate ⇌ Taurine + Cholate  (cytosol)
   Genes: 1042400_._3_._peg_._1579 or 1042400_._3_._peg_._456

3. Glycocholate amidohydrolase, EC 3.5.1.24
   H2O + Glycocholate ⇌ Glycine + Cholate  (cytosol)
   Genes: 1042400_._3_._peg_._1579 or 1042400_._3_._peg_._456

4. Glycochenodeoxycholate amidohydrolase, EC 3.5.1.24
   H2O + Glycochenodeoxycholate ⇌ Glycine + Chenodiol  (cytosol)
   Genes: 1042400_._3_._peg_._1579 or 1042400_._3_._peg_._456

5. 3alpha,7alpha,12alpha-trihydroxy-5beta-cholanoyl-CoA:propanoyl-CoA C-acyltransferase, EC 2.3.1.176
   Propionyl-CoA + Choloyl-CoA ⇌ CoA + 3alpha,7alpha,12alpha-Trihydroxy-5beta-24-oxocholestanoyl-CoA  (cytosol)
   Genes: 1042400_._3_._peg_._780

6. Propanoyl-CoA:acetyl-CoA C-acyltransferase, EC 2.3.1.176
   Propionyl-CoA + Chenodeoxycholoyl-CoA ⇌ CoA + 3alpha,7alpha-Dihydroxy-5beta-24-oxocholestanoyl-CoA  (cytosol)
   Genes: 1042400_._3_._peg_._780

Subsystem: Primary bile acid biosynthesis